Cardiolipin Biosynthesis CL(16:0/16:0/18:1(11Z)/18:2(9Z,12Z)) (SMP0092460, PW093481)

Organism: Rattus norvegicus
Category: Metabolic

Reactions and transport
1. NADH + Dihydroxyacetone phosphate + Hydrogen Ion => NAD + Glycerol 3-phosphate; catalysed by Glycerol-3-phosphate dehydrogenase [NAD(+)], cytoplasmic (Gpd1l)
2. Palmityl-CoA + Glycerol 3-phosphate => Coenzyme A + LPA(16:0/0:0); catalysed by Glycerol-3-phosphate acyltransferase 2, mitochondrial (Gpat2)
3. Palmityl-CoA + LPA(16:0/0:0) => Coenzyme A + PA(16:0/16:0); catalysed by 1-acylglycerol-3-phosphate O-acyltransferase 1
4. Transport: PA(16:0/16:0) [Mitochondrial Outer Membrane] => PA(16:0/16:0) [Mitochondrial Inner Membrane]
5. Cytidine triphosphate + PA(16:0/16:0) => Pyrophosphate + CDP-DG(16:0/16:0); catalysed by Phosphatidate cytidylyltransferase (Cds2); EC 2.7.7.41
6. Glycerol 3-phosphate + CDP-DG(16:0/16:0) => Cytidine monophosphate + PGP(16:0/16:0); catalysed by CDP-diacylglycerol--glycerol-3-phosphate 3-phosphatidyltransferase (Pgs1); EC 2.7.8.5
7. Water + PGP(16:0/16:0) => PG(16:0/16:0) + Phosphate; catalysed by Phosphatidylglycerophosphatase and protein-tyrosine phosphatase 1 (Ptpmt1)
8. PG(16:0/16:0) + CDP-DG(18:1(11Z)/18:2(9Z,12Z)) => Cytidine monophosphate + CL(16:0/16:0/18:1(11Z)/18:2(9Z,12Z)); catalysed by Cardiolipin synthase (CMP-forming) (Crls1)

Linked pathways
Glycolysis via Dihydroxyacetone phosphate

Proteins
Phosphatidate cytidylyltransferase (Cds2, G3V8W2); Phosphatidylglycerophosphatase and protein-tyrosine phosphatase 1 (Ptpmt1, G3V7B6); CDP-diacylglycerol--glycerol-3-phosphate 3-phosphatidyltransferase (Pgs1, D4A5W8); Cardiolipin synthase (CMP-forming) (Crls1, Q5U2V5); Glycerol-3-phosphate dehydrogenase [NAD(+)] (Gpd1l, D3ZAP9); Glycerol-3-phosphate acyltransferase 2, mitochondrial (Gpat2, D3ZI76); 1-acylglycerol-3-phosphate O-acyltransferase 1

Metabolites
CDP-DG(16:0/16:0); CDP-DG(18:1(11Z)/18:2(9Z,12Z)); CL(16:0/16:0/18:1(11Z)/18:2(9Z,12Z)); Coenzyme A; Cytidine monophosphate; Cytidine triphosphate; Dihydroxyacetone phosphate; Glycerol 3-phosphate; Hydrogen Ion; LPA(16:0/0:0); NAD; NADH; PA(16:0/16:0); PG(16:0/16:0); PGP(16:0/16:0); Palmityl-CoA; Phosphate; Pyrophosphate; Water

Summary
Cardiolipin (CL) is an important component of the inner mitochondrial membrane where it constitutes about 20% of the total lipid composition. It is essential for the optimal function of numerous enzymes that are involved in mitochondrial energy metabolism (Wikipedia). Cardiolipin biosynthesis occurs mainly in the mitochondria, but there also exists an alternative synthesis route for CDP-diacylglycerol that takes place in the endoplasmic reticulum. This second route may supplement this pathway. All membrane-localized enzymes are coloured dark green in the image. First, dihydroxyacetone phosphate (or glycerone phosphate) from glycolysis is used by the cytosolic enzyme glycerol-3-phosphate dehydrogenase [NAD(+)] to synthesize sn-glycerol 3-phosphate. Second, the mitochondrial outer membrane enzyme glycerol-3-phosphate acyltransferase esterifies an acyl-group to the sn-1 position of sn-glycerol 3-phosphate to form 1-acyl-sn-glycerol 3-phosphate (lysophosphatidic acid or LPA). Third, the enzyme 1-acyl-sn-glycerol-3-phosphate acyltransferase converts LPA into phosphatidic acid (PA or 1,2-diacyl-sn-glycerol 3-phosphate) by esterifying an acyl-group to the sn-2 position of the glycerol backbone. PA is then transferred to the inner mitochondrial membrane to continue cardiolipin synthesis. Fourth, magnesium-dependent phosphatidate cytidylyltransferase catalyzes the conversion of PA into CDP-diacylglycerol. Fifth, CDP-diacylglycerol--glycerol-3-phosphate 3-phosphatidyltransferase synthesizes phosphatidylglycerophosphate (PGP). Sixth, phosphatidylglycerophosphatase and protein-tyrosine phosphatase dephosphorylates PGP to form phosphatidylglycerol (PG). Last, cardiolipin synthase catalyzes the synthesis of cardiolipin by transferring a phosphatidyl group from a second CDP-diacylglycerol to PG. It requires a divalent metal cation cofactor.